A KEGG organism pathway
Organism: Candidatus Thiodictyon syntrophicum (Prokaryotes > Bacteria > other Gammaproteobacteria > Thiodictyon)
Derived from the reference map by orthology, which does not show that the pathway is active here.
Only part of this genome's gene assignments is listed here. (part 3 of 3)

Further reactions:
* Phosphatidate <=> 1-Acyl-sn-glycerol 3-phosphate. Phosphatidate + CoA <=> 1-Acyl-sn-glycerol 3-phosphate + Acyl-CoA (R02241, EC 2.3.1.51). Catalysed by 1-acyl-sn-glycerol-3-phosphate acyltransferase: THSYN_00025.
* Phosphatidylcholine <=> 1,2-Diacyl-sn-glycerol. Phosphatidylcholine + H2O <=> 1,2-Diacyl-sn-glycerol + Choline phosphate (R01312, EC 3.1.4.3). Catalysed by phospholipase C: THSYN_06485.
* 1,2-Diacyl-sn-glycerol <=> Phosphatidate. ATP + 1,2-Diacyl-sn-glycerol <=> ADP + Phosphatidate (R02240, EC 2.7.1.107). Catalysed by diacylglycerol kinase (ATP): THSYN_22070.
* Phosphatidylcholine <=> (9Z,12Z,15Z)-Octadecatrienoic acid. Phosphatidylcholine + H2O <=> 1-Acyl-sn-glycero-3-phosphocholine + (9Z,12Z,15Z)-Octadecatrienoic acid (R07859, EC 3.1.1.4). Catalysed by phospholipase A1/A2: THSYN_30630.
* Phosphatidylcholine <=> (9Z,12Z,15Z)-Octadecatrienoic acid. Phosphatidylcholine + H2O <=> 2-Acyl-sn-glycero-3-phosphocholine + (9Z,12Z,15Z)-Octadecatrienoic acid (R07860, EC 3.1.1.32). Catalysed by phospholipase A1/A2: THSYN_30630.
* Phosphatidylethanolamine <=> 1,2-Diacyl-sn-glycerol. Phosphatidylethanolamine + H2O <=> 1,2-Diacyl-sn-glycerol + Ethanolamine phosphate (R02052, EC 3.1.4.3). Catalysed by phospholipase C: THSYN_06485.
* ADP <=> ATP. ATP + NDP <=> ADP + Nucleoside triphosphate (R00331, EC 2.7.4.6). Catalysed by nucleoside-diphosphate kinase: THSYN_07575.
* L-Glutamate 5-semialdehyde <=> L-Glutamyl 5-phosphate. L-Glutamate 5-semialdehyde + Orthophosphate + NADP+ <=> L-Glutamyl 5-phosphate + NADPH + H+ (R03313, EC 1.2.1.41). Catalysed by glutamate-5-semialdehyde dehydrogenase: THSYN_22710.
* N-Acetyl-L-glutamate 5-semialdehyde <=> N-Acetyl-L-glutamate 5-phosphate. N-Acetyl-L-glutamate 5-semialdehyde + Orthophosphate + NADP+ <=> N-Acetyl-L-glutamate 5-phosphate + NADPH + H+ (R03443, EC 1.2.1.38). Catalysed by N-acetyl-gamma-glutamyl-phosphate reductase: THSYN_03850.
* S-Adenosylmethioninamine + Putrescine <=> Spermidine. S-Adenosylmethioninamine + Putrescine <=> 5'-Methylthioadenosine + Spermidine (R01920, EC 2.5.1.16). Catalysed by spermidine synthase: THSYN_07260.
* sn-Glycerol 3-phosphate <=> Glycerone phosphate. sn-Glycerol 3-phosphate + NAD+ <=> Glycerone phosphate + NADH + H+ (R00842, EC 1.1.1.94). Catalysed by glycerol-3-phosphate dehydrogenase (NAD(P)+): THSYN_00115.
* sn-Glycerol 3-phosphate <=> Glycerone phosphate. sn-Glycerol 3-phosphate + NADP+ <=> Glycerone phosphate + NADPH + H+ (R00844, EC 1.1.1.94). Catalysed by glycerol-3-phosphate dehydrogenase (NAD(P)+): THSYN_00115.
* sn-Glycerol 3-phosphate <=> 1-Acyl-sn-glycerol 3-phosphate. Acyl phosphate + sn-Glycerol 3-phosphate <=> 1-Acyl-sn-glycerol 3-phosphate + Orthophosphate (R12241, EC 2.3.1.275). Catalysed by acyl phosphate:glycerol-3-phosphate acyltransferase: THSYN_20855.
* D-Ribulose 5-phosphate <=> D-Xylulose 5-phosphate (R01529, EC 5.1.3.1). Catalysed by ribulose-phosphate 3-epimerase: THSYN_22135.
* 2-Polyprenyl-6-methoxyphenol <=> 2-Polyprenyl-6-methoxy-1,4-benzoquinone. 2-Polyprenyl-6-methoxyphenol + Oxygen <=> 2-Polyprenyl-6-methoxy-1,4-benzoquinone + H2O (R08773, EC 1.14.13.-). Catalysed by 2-octaprenyl-6-methoxyphenol hydroxylase: THSYN_02255.
* 2-Polyprenyl-6-methoxy-1,4-benzoquinone <=> 2-Polyprenyl-3-methyl-6-methoxy-1,4-benzoquinone. 2-Polyprenyl-6-methoxy-1,4-benzoquinone + S-Adenosyl-L-methionine <=> 2-Polyprenyl-3-methyl-6-methoxy-1,4-benzoquinone + S-Adenosyl-L-homocysteine (R08774). Catalysed by demethylmenaquinone methyltransferase / 2-methoxy-6-polyprenyl-1,4-benzoquinol methylase: THSYN_01520.
* 2-Polyprenyl-3-methyl-6-methoxy-1,4-benzoquinone <=> 2-Polyprenyl-3-methyl-5-hydroxy-6-methoxy-1,4-benzoquinone. 2-Polyprenyl-3-methyl-6-methoxy-1,4-benzoquinone + Reduced acceptor + Oxygen <=> 2-Polyprenyl-3-methyl-5-hydroxy-6-methoxy-1,4-benzoquinone + Acceptor + H2O (R08775, EC 1.14.13.-). Catalysed by 3-demethoxyubiquinol 3-hydroxylase: THSYN_26240.
* D-Fructose 6-phosphate <=> D-Fructose 1,6-bisphosphate. ATP + D-Fructose 6-phosphate <=> ADP + D-Fructose 1,6-bisphosphate (R00756, EC 2.7.1.11). Catalysed by ATP-dependent phosphofructokinase / diphosphate-dependent phosphofructokinase: THSYN_02265.
* D-Fructose 1,6-bisphosphate <=> Glycerone phosphate + D-Glyceraldehyde 3-phosphate (R01068, EC 4.1.2.13). Catalysed by fructose-bisphosphate aldolase, class II: THSYN_04835.
* D-Glyceraldehyde 3-phosphate <=> Glycerone phosphate (R01015, EC 5.3.1.1). Catalysed by triosephosphate isomerase (TIM): THSYN_24490.
* D-Glyceraldehyde 3-phosphate <=> 3-Phospho-D-glyceroyl phosphate. D-Glyceraldehyde 3-phosphate + Orthophosphate + NAD+ <=> 3-Phospho-D-glyceroyl phosphate + NADH + H+ (R01061, EC 1.2.1.12). Catalysed by glyceraldehyde 3-phosphate dehydrogenase (phosphorylating): THSYN_04820.
* D-Glyceraldehyde 3-phosphate + D-Fructose 6-phosphate <=> D-Erythrose 4-phosphate + D-Xylulose 5-phosphate. D-Fructose 6-phosphate + D-Glyceraldehyde 3-phosphate <=> D-Erythrose 4-phosphate + D-Xylulose 5-phosphate (R01067, EC 2.2.1.1). Catalysed by transketolase: THSYN_04815.
* D-Glyceraldehyde 3-phosphate + Sedoheptulose 7-phosphate <=> D-Xylulose 5-phosphate + D-Ribose 5-phosphate. Sedoheptulose 7-phosphate + D-Glyceraldehyde 3-phosphate <=> D-Ribose 5-phosphate + D-Xylulose 5-phosphate (R01641, EC 2.2.1.1). Catalysed by transketolase: THSYN_04815.
* D-Ribose 5-phosphate <=> 5-Phospho-alpha-D-ribose 1-diphosphate. ATP + D-Ribose 5-phosphate <=> AMP + 5-Phospho-alpha-D-ribose 1-diphosphate (R01049, EC 2.7.6.1). Catalysed by ribose-phosphate pyrophosphokinase: THSYN_27445.
* D-Ribose 5-phosphate <=> D-Ribulose 5-phosphate (R01056, EC 5.3.1.6). Catalysed by ribose 5-phosphate isomerase A: THSYN_00960.
* D-Glyceraldehyde 3-phosphate + Sedoheptulose 7-phosphate <=> D-Erythrose 4-phosphate + D-Fructose 6-phosphate. Sedoheptulose 7-phosphate + D-Glyceraldehyde 3-phosphate <=> D-Erythrose 4-phosphate + D-Fructose 6-phosphate (R08575, EC 2.2.1.2). Catalysed by transaldolase: THSYN_10390.
* D-Fructose 6-phosphate <=> D-Fructose 1,6-bisphosphate. D-Fructose 1,6-bisphosphate + H2O <=> D-Fructose 6-phosphate + Orthophosphate (R00762, EC 3.1.3.11). Catalysed by fructose-1,6-bisphosphatase I: THSYN_25630; fructose-1,6-bisphosphatase III: THSYN_00340.
* D-Fructose 6-phosphate <=> D-Fructose 1,6-bisphosphate. Diphosphate + D-Fructose 6-phosphate <=> Orthophosphate + D-Fructose 1,6-bisphosphate (R00764, EC 2.7.1.90). Catalysed by ATP-dependent phosphofructokinase / diphosphate-dependent phosphofructokinase: THSYN_02265.
* 2-Oxoadipate <=> Glutaryl-CoA. 2-Oxoadipate + CoA + NAD+ <=> Glutaryl-CoA + CO2 + NADH + H+ (R01933, EC 1.2.1.-). Catalysed by dihydrolipoyl dehydrogenase: THSYN_19235; 2-oxoglutarate dehydrogenase E2 component (dihydrolipoamide succinyltransferase): THSYN_28435.
* Deacetylcephalosporin C <=> Cephalosporin C. Cephalosporin C + H2O <=> Deacetylcephalosporin C + Acetate (R03062, EC 3.1.1.41). Catalysed by cephalosporin-C deacetylase: THSYN_30695.
* Indole <=> L-Tryptophan. L-Serine + Indole <=> L-Tryptophan + H2O (R00674, EC 4.2.1.20). Catalysed by tryptophan synthase alpha chain: THSYN_10825; tryptophan synthase beta chain: THSYN_10820; tryptophan synthase beta chain: THSYN_04185.
* S-Adenosyl-L-methionine <=> S-Adenosylmethioninamine. S-Adenosyl-L-methionine + H+ <=> S-Adenosylmethioninamine + CO2 (R00178, EC 4.1.1.50). Catalysed by S-adenosylmethionine decarboxylase: THSYN_26250.
* L-Arginine <=> Agmatine. L-Arginine <=> Agmatine + CO2 (R00566, EC 4.1.1.19). Catalysed by arginine decarboxylase: THSYN_12785; arginine decarboxylase: THSYN_30750.
* Prephenate <=> 3-(4-Hydroxyphenyl)pyruvate. Prephenate + NAD+ <=> 3-(4-Hydroxyphenyl)pyruvate + CO2 + NADH + H+ (R01728, EC 1.3.1.12). Catalysed by prephenate dehydrogenase: THSYN_20665.
* Isocitrate <=> Oxalosuccinate. Isocitrate + NADP+ <=> Oxalosuccinate + NADPH + H+ (R01899, EC 1.1.1.42). Catalysed by isocitrate dehydrogenase: THSYN_03915.
* Oxalosuccinate <=> 2-Oxoglutarate. Oxalosuccinate <=> 2-Oxoglutarate + CO2 (R00268, EC 1.1.1.42). Catalysed by isocitrate dehydrogenase: THSYN_03915.
* (S)-Malate <=> Fumarate. (S)-Malate <=> Fumarate + H2O (R01082, EC 4.2.1.2). Catalysed by fumarate hydratase, class I: THSYN_24360.
* D-Glucose 1-phosphate <=> alpha-D-Glucose 6-phosphate (R00959, EC 5.4.2.2). Catalysed by phosphoglucomutase: THSYN_06570; phosphomannomutase / phosphoglucomutase: THSYN_20560.
* alpha-D-Glucose 6-phosphate <=> beta-D-Glucose 6-phosphate (R02739, EC 5.1.3.15, 5.3.1.9). Catalysed by glucose-6-phosphate 1-epimerase: THSYN_02620; glucose-6-phosphate isomerase: THSYN_10045.
* beta-D-Glucose 6-phosphate <=> D-Glucono-1,5-lactone 6-phosphate. beta-D-Glucose 6-phosphate + NADP+ <=> D-Glucono-1,5-lactone 6-phosphate + NADPH + H+ (R02736, EC 1.1.1.363, 1.1.1.49). Catalysed by glucose-6-phosphate 1-dehydrogenase: THSYN_10050.
* D-Glucono-1,5-lactone 6-phosphate <=> 6-Phospho-D-gluconate. D-Glucono-1,5-lactone 6-phosphate + H2O <=> 6-Phospho-D-gluconate (R02035, EC 3.1.1.31). Catalysed by 6-phosphogluconolactonase: THSYN_28465.
* 6-Phospho-D-gluconate <=> D-Ribulose 5-phosphate. 6-Phospho-D-gluconate + NADP+ <=> D-Ribulose 5-phosphate + CO2 + NADPH + H+ (R01528, EC 1.1.1.44). Catalysed by 6-phosphogluconate dehydrogenase: THSYN_22990.
* 6-Phospho-D-gluconate <=> D-Ribulose 5-phosphate. 6-Phospho-D-gluconate + NAD+ <=> D-Ribulose 5-phosphate + CO2 + NADH + H+ (R10221, EC 1.1.1.343). Catalysed by 6-phosphogluconate dehydrogenase: THSYN_22990.
* beta-D-Glucose 6-phosphate <=> D-Glucono-1,5-lactone 6-phosphate. beta-D-Glucose 6-phosphate + NAD+ <=> D-Glucono-1,5-lactone 6-phosphate + NADH + H+ (R10907, EC 1.1.1.363). Catalysed by glucose-6-phosphate 1-dehydrogenase: THSYN_10050.
* alpha-D-Glucose 6-phosphate <=> beta-D-Fructose 6-phosphate (R02740, EC 5.3.1.9). Catalysed by glucose-6-phosphate isomerase: THSYN_10045.
* alpha-D-Glucose 6-phosphate <=> D-Fructose 6-phosphate (R13199, EC 5.3.1.9). Catalysed by glucose-6-phosphate isomerase: THSYN_10045.
* D-Glucose 1-phosphate <=> D-Glucose 6-phosphate (R08639, EC 5.4.2.2). Catalysed by phosphoglucomutase: THSYN_06570; phosphomannomutase / phosphoglucomutase: THSYN_20560.
* D-Glucose 6-phosphate <=> D-Glucose. ATP + D-Glucose <=> ADP + D-Glucose 6-phosphate (R00299, EC 2.7.1.2). Catalysed by glucokinase: THSYN_16850.
* D-Glucose 6-phosphate <=> D-Fructose 6-phosphate (R00771, EC 5.3.1.9). Catalysed by glucose-6-phosphate isomerase: THSYN_10045.
* D-Glucose 6-phosphate <=> 1D-myo-Inositol 3-phosphate (R07324, EC 5.5.1.4). Catalysed by myo-inositol-1-phosphate synthase: THSYN_14910.
* 1D-myo-Inositol 3-phosphate <=> myo-Inositol. 1D-myo-Inositol 3-phosphate + H2O <=> myo-Inositol + Orthophosphate (R01187, EC 3.1.3.25). Catalysed by myo-inositol-1(or 4)-monophosphatase: THSYN_11190, THSYN_26410, THSYN_32835.
* Starch <=> D-Glucose 1-phosphate. Starch + Orthophosphate <=> Amylose + D-Glucose 1-phosphate (R02111, EC 2.4.1.1). Catalysed by glycogen phosphorylase: THSYN_07805, THSYN_21245; 4-alpha-glucanotransferase: THSYN_00315, THSYN_00815; 4-alpha-glucanotransferase: THSYN_21505, THSYN_28265.
* 1-Hydroxy-1,2-dihydrolycopene <=> 3,4-Dihydroanhydrorhodovibrin. 1-Hydroxy-1,2-dihydrolycopene + S-Adenosyl-L-methionine <=> 3,4-Dihydroanhydrorhodovibrin + S-Adenosyl-L-homocysteine (R07527, EC 2.1.1.210). Catalysed by demethylspheroidene O-methyltransferase: THSYN_31020.
* 3,4-Dihydroanhydrorhodovibrin <=> 3',4'-Dihydrorhodovibrin. 3,4-Dihydroanhydrorhodovibrin + H2O <=> 3',4'-Dihydrorhodovibrin (R07528, EC 4.2.1.131). Catalysed by carotenoid 1,2-hydratase: THSYN_31075.
* 3',4'-Dihydrorhodovibrin <=> 3,4,3',4'-Tetrahydrospirilloxanthin. 3',4'-Dihydrorhodovibrin + S-Adenosyl-L-methionine <=> 3,4,3',4'-Tetrahydrospirilloxanthin + S-Adenosyl-L-homocysteine (R07529, EC 2.1.1.210). Catalysed by demethylspheroidene O-methyltransferase: THSYN_31020.
* L-Homoserine <=> O-Succinyl-L-homoserine. Succinyl-CoA + L-Homoserine <=> CoA + O-Succinyl-L-homoserine (R01777, EC 2.3.1.46). Catalysed by homoserine O-succinyltransferase/O-acetyltransferase: THSYN_12805.
* O-Succinyl-L-homoserine <=> Succinate + L-Cystathionine. O-Succinyl-L-homoserine + L-Cysteine <=> L-Cystathionine + Succinate (R03260, EC 2.5.1.48). Catalysed by cystathionine gamma-synthase: THSYN_04235.
* Succinate <=> Succinyl-CoA. ATP + Succinate + CoA <=> ADP + Orthophosphate + Succinyl-CoA (R00405, EC 6.2.1.5). Catalysed by succinyl-CoA synthetase alpha subunit: THSYN_00880; succinyl-CoA synthetase beta subunit: THSYN_00885.
* Succinate <=> Fumarate. Quinone + Succinate <=> Hydroquinone + Fumarate (R02164, EC 1.3.5.1). Catalysed by succinate dehydrogenase flavoprotein subunit: THSYN_07520; succinate dehydrogenase iron-sulfur subunit: sdhB (THSYN_07515); succinate dehydrogenase cytochrome b subunit: THSYN_07530; succinate dehydrogenase membrane anchor subunit: THSYN_07525.
* L-Threonine <=> 2-Oxobutanoate. L-Threonine <=> 2-Oxobutanoate + Ammonia (R00996, EC 4.3.1.19). Catalysed by threonine dehydratase: THSYN_00965.
* Chlorobactene <=> Hydroxychlorobactene. Chlorobactene + H2O <=> Hydroxychlorobactene (R07543, EC 4.2.1.131). Catalysed by carotenoid 1,2-hydratase: THSYN_31075.
* Penicillin <=> Penicilloic acid. Penicillin + H2O <=> Penicilloic acid (R06363, EC 3.5.2.6). Catalysed by beta-lactamase class A: THSYN_28455.
* Fe-coproporphyrin III <=> Coproporphyrin III. Fe-coproporphyrin III + 2 H+ <=> Coproporphyrin III + Fe2+ (R11329, EC 4.99.1.9). Catalysed by protoporphyrin/coproporphyrin ferrochelatase: THSYN_09060.
* Aminofructose 6-phosphate <=> Iminoerythrose 4-phosphate. Aminofructose 6-phosphate + D-Ribose 5-phosphate <=> Iminoerythrose 4-phosphate + Sedoheptulose 7-phosphate (R06590, EC 2.2.1.1). Catalysed by transketolase: THSYN_04815.
* AMP <=> ADP. ATP + AMP <=> 2 ADP (R00127, EC 2.7.4.3). Catalysed by adenylate kinase: THSYN_06645.
* IMP <=> 1-(5'-Phosphoribosyl)-5-formamido-4-imidazolecarboxamide. IMP + H2O <=> 1-(5'-Phosphoribosyl)-5-formamido-4-imidazolecarboxamide (R01127, EC 3.5.4.10). Catalysed by phosphoribosylaminoimidazolecarboxamide formyltransferase / IMP cyclohydrolase: THSYN_01675.
* Xanthosine 5'-phosphate <=> Xanthine. Xanthosine 5'-phosphate + Diphosphate <=> Xanthine + 5-Phospho-alpha-D-ribose 1-diphosphate (R02142, EC 2.4.2.8). Catalysed by hypoxanthine phosphoribosyltransferase: THSYN_09390.
* Xanthosine 5'-phosphate <=> Xanthosine. Xanthosine 5'-phosphate + H2O <=> Xanthosine + Orthophosphate (R02719, EC 3.1.3.5). Catalysed by 5'-nucleotidase: THSYN_13875; 5'/3'-nucleotidase: THSYN_08740; 5'-nucleotidase / UDP-sugar diphosphatase: THSYN_19680, THSYN_26690.
* Xanthosine <=> Xanthine. Xanthosine + Orthophosphate <=> Xanthine + alpha-D-Ribose 1-phosphate (R02297, EC 2.4.2.1). Catalysed by purine/pyrimidine-nucleoside phosphorylase: THSYN_21630.
* Sulfate <=> Adenylyl sulfate. ATP + Sulfate <=> Diphosphate + Adenylyl sulfate (R00529, EC 2.7.7.4). Catalysed by bifunctional enzyme CysN/CysC: THSYN_31870; sulfate adenylyltransferase subunit 2: THSYN_31875; sulfate adenylyltransferase: THSYN_16390.
* L-Asparagine <=> L-Aspartate. ATP + L-Aspartate + L-Glutamine + H2O <=> AMP + Diphosphate + L-Asparagine + L-Glutamate (R00578, EC 6.3.5.4). Catalysed by asparagine synthase (glutamine-hydrolysing): THSYN_03805, THSYN_07140, THSYN_16710, THSYN_21100, THSYN_21170, THSYN_22725, THSYN_24875, THSYN_24890, THSYN_24935, THSYN_26340, THSYN_28760.
* N-Acetylornithine <=> L-Ornithine. N-Acetylornithine + H2O <=> Acetate + L-Ornithine (R00669, EC 3.5.1.16). Catalysed by acetylornithine deacetylase: THSYN_11245.
* Ethanol <=> Acetaldehyde. Ethanol + NADP+ <=> Acetaldehyde + NADPH + H+ (R00746, EC 1.1.1.2). Catalysed by alcohol dehydrogenase (NADP+): THSYN_24220.
* 5-Phosphoribosylamine <=> 5-Phospho-alpha-D-ribose 1-diphosphate. 5-Phosphoribosylamine + Diphosphate + L-Glutamate <=> L-Glutamine + 5-Phospho-alpha-D-ribose 1-diphosphate + H2O (R01072, EC 2.4.2.14). Catalysed by amidophosphoribosyltransferase: THSYN_10890.
* L-Leucine <=> 4-Methyl-2-oxopentanoate. L-Leucine + 2-Oxoglutarate <=> 4-Methyl-2-oxopentanoate + L-Glutamate (R01090, EC 2.6.1.42). Catalysed by branched-chain amino acid aminotransferase: THSYN_02610.
* beta-D-Glucose <=> beta-D-Glucose 6-phosphate. ATP + beta-D-Glucose <=> ADP + beta-D-Glucose 6-phosphate (R01600, EC 2.7.1.2). Catalysed by glucokinase: THSYN_16850.
* alpha-D-Glucose <=> alpha-D-Glucose 6-phosphate. ATP + alpha-D-Glucose <=> ADP + alpha-D-Glucose 6-phosphate (R01786, EC 2.7.1.2). Catalysed by glucokinase: THSYN_16850.
* N-Acetylornithine <=> N-Acetyl-L-glutamate 5-semialdehyde. N-Acetylornithine + 2-Oxoglutarate <=> N-Acetyl-L-glutamate 5-semialdehyde + L-Glutamate (R02283, EC 2.6.1.11). Catalysed by acetylornithine/N-succinyldiaminopimelate aminotransferase: THSYN_06100.
* Prunasin <=> Mandelonitrile. Prunasin + H2O <=> Mandelonitrile + D-Glucose (R02558, EC 3.2.1.21). Catalysed by beta-glucosidase: THSYN_09820.
* Prunasin <=> Amygdalin. Prunasin + D-Glucose <=> Amygdalin + H2O (R02985, EC 3.2.1.21). Catalysed by beta-glucosidase: THSYN_09820.
* 5-Phosphoribosylamine <=> 5'-Phosphoribosylglycinamide. ATP + 5-Phosphoribosylamine + Glycine <=> ADP + Orthophosphate + 5'-Phosphoribosylglycinamide (R04144, EC 6.3.4.13). Catalysed by phosphoribosylamine---glycine ligase: THSYN_01685.
* 5'-Phosphoribosylglycinamide <=> 5'-Phosphoribosyl-N-formylglycinamide. 10-Formyltetrahydrofolate + 5'-Phosphoribosylglycinamide <=> Tetrahydrofolate + 5'-Phosphoribosyl-N-formylglycinamide (R04325, EC 2.1.2.2). Catalysed by phosphoribosylglycinamide formyltransferase 1: THSYN_25795.
* 5'-Phosphoribosyl-N-formylglycinamide <=> 2-(Formamido)-N1-(5'-phosphoribosyl)acetamidine. ATP + 5'-Phosphoribosyl-N-formylglycinamide + L-Glutamine + H2O <=> ADP + Orthophosphate + 2-(Formamido)-N1-(5'-phosphoribosyl)acetamidine + L-Glutamate (R04463, EC 6.3.5.3). Catalysed by phosphoribosylformylglycinamidine synthase: THSYN_28175.
* 2-(Formamido)-N1-(5'-phosphoribosyl)acetamidine <=> Aminoimidazole ribotide. ATP + 2-(Formamido)-N1-(5'-phosphoribosyl)acetamidine <=> ADP + Orthophosphate + Aminoimidazole ribotide (R04208, EC 6.3.3.1). Catalysed by phosphoribosylformylglycinamidine cyclo-ligase: THSYN_25790.
* Aminoimidazole ribotide <=> 5-Carboxyamino-1-(5-phospho-D-ribosyl)imidazole. ATP + Aminoimidazole ribotide + HCO3- <=> ADP + Orthophosphate + 5-Carboxyamino-1-(5-phospho-D-ribosyl)imidazole (R07404, EC 6.3.4.18). Catalysed by 5-(carboxyamino)imidazole ribonucleotide synthase: THSYN_20400.
* 5-Carboxyamino-1-(5-phospho-D-ribosyl)imidazole <=> 1-(5-Phospho-D-ribosyl)-5-amino-4-imidazolecarboxylate (R07405, EC 5.4.99.18). Catalysed by 5-(carboxyamino)imidazole ribonucleotide mutase: THSYN_20395.
* 1-(5-Phospho-D-ribosyl)-5-amino-4-imidazolecarboxylate <=> 1-(5'-Phosphoribosyl)-5-amino-4-(N-succinocarboxamide)-imidazole. ATP + 1-(5-Phospho-D-ribosyl)-5-amino-4-imidazolecarboxylate + L-Aspartate <=> ADP + Orthophosphate + 1-(5'-Phosphoribosyl)-5-amino-4-(N-succinocarboxamide)-imidazole (R04591, EC 6.3.2.6). Catalysed by phosphoribosylaminoimidazole-succinocarboxamide synthase: THSYN_12590.
* 1-(5'-Phosphoribosyl)-5-amino-4-(N-succinocarboxamide)-imidazole <=> 1-(5'-Phosphoribosyl)-5-amino-4-imidazolecarboxamide. 1-(5'-Phosphoribosyl)-5-amino-4-(N-succinocarboxamide)-imidazole <=> Fumarate + 1-(5'-Phosphoribosyl)-5-amino-4-imidazolecarboxamide (R04559, EC 4.3.2.2). Catalysed by adenylosuccinate lyase: THSYN_10445.
* 1-(5'-Phosphoribosyl)-5-amino-4-imidazolecarboxamide <=> 1-(5'-Phosphoribosyl)-5-formamido-4-imidazolecarboxamide. 10-Formyltetrahydrofolate + 1-(5'-Phosphoribosyl)-5-amino-4-imidazolecarboxamide <=> Tetrahydrofolate + 1-(5'-Phosphoribosyl)-5-formamido-4-imidazolecarboxamide (R04560, EC 2.1.2.3). Catalysed by phosphoribosylaminoimidazolecarboxamide formyltransferase / IMP cyclohydrolase: THSYN_01675.
* 5'-Phosphoribosylglycinamide <=> 5'-Phosphoribosyl-N-formylglycinamide. Formate + ATP + 5'-Phosphoribosylglycinamide <=> ADP + Orthophosphate + 5'-Phosphoribosyl-N-formylglycinamide (R06974, EC 6.3.1.21). Catalysed by phosphoribosylglycinamide formyltransferase 2: THSYN_01710.
* 2-Octaprenyl-6-methoxy-1,4-benzoquinone <=> 2-Octaprenyl-3-methyl-6-methoxy-1,4-benzoquinone. 2-Octaprenyl-6-methoxy-1,4-benzoquinone + S-Adenosyl-L-methionine <=> 2-Octaprenyl-3-methyl-6-methoxy-1,4-benzoquinone + S-Adenosyl-L-homocysteine (R04990). Catalysed by demethylmenaquinone methyltransferase / 2-methoxy-6-polyprenyl-1,4-benzoquinol methylase: THSYN_01520.
* 2-Octaprenyl-3-methyl-5-hydroxy-6-methoxy-1,4-benzoquinone <=> Ubiquinone-8. 2-Octaprenyl-3-methyl-5-hydroxy-6-methoxy-1,4-benzoquinone + S-Adenosyl-L-methionine <=> Ubiquinone-8 + S-Adenosyl-L-homocysteine (R05614, EC 2.1.1.64). Catalysed by 2-polyprenyl-6-hydroxyphenyl methylase / 3-demethylubiquinone-9 3-methyltransferase: THSYN_16600, THSYN_27855.
* Protochlorophyllide <=> Divinylprotochlorophyllide. Divinylprotochlorophyllide + 2 H+ <=> Protochlorophyllide (R06271). Catalysed by divinyl protochlorophyllide a 8-vinyl-reductase: THSYN_31375.
* Chlorophyllide <=> Protochlorophyllide. Chlorophyllide + Oxidized ferredoxin + 2 ADP + 2 Orthophosphate <=> Protochlorophyllide + Reduced ferredoxin + 2 ATP + 2 H2O (R06282, EC 1.3.7.7). Catalysed by light-independent protochlorophyllide reductase subunit L: THSYN_31420; light-independent protochlorophyllide reductase subunit N: THSYN_31435; light-independent protochlorophyllide reductase subunit B: THSYN_31430.
* Chlorophyllide <=> Chlorophyll a. Chlorophyllide + Phytyl diphosphate <=> Chlorophyll a + Diphosphate (R06284, EC 2.5.1.62). Catalysed by chlorophyll/bacteriochlorophyll a synthase: THSYN_31545.
* Chlorophyllide b <=> Chlorophyll b. Chlorophyllide b + Phytyl diphosphate <=> Chlorophyll b + Diphosphate (R09067, EC 2.5.1.62). Catalysed by chlorophyll/bacteriochlorophyll a synthase: THSYN_31545.
* Chlorophyllide <=> 3-Vinylbacteriochlorophyllide a. Chlorophyllide + 2 Reduced ferredoxin + ATP + H2O + 2 H+ <=> 3-Vinylbacteriochlorophyllide a + 2 Oxidized ferredoxin + ADP + Orthophosphate (R09053, EC 1.3.7.15). Catalysed by 3,8-divinyl chlorophyllide a/chlorophyllide a reductase subunit X: THSYN_31095; 3,8-divinyl chlorophyllide a/chlorophyllide a reductase subunit Y: THSYN_31100; 3,8-divinyl chlorophyllide a/chlorophyllide a reductase subunit Z: THSYN_31105.
* 3-Vinylbacteriochlorophyllide a <=> 3-Hydroxyethylbacteriochlorophyllide a. 3-Vinylbacteriochlorophyllide a + H2O <=> 3-Hydroxyethylbacteriochlorophyllide a (R09054, EC 4.2.1.165). Catalysed by 3-vinyl bacteriochlorophyllide hydratase: THSYN_31440.
* 3-Hydroxyethylbacteriochlorophyllide a <=> Bacteriochlorophyllide a. 3-Hydroxyethylbacteriochlorophyllide a + NAD+ <=> Bacteriochlorophyllide a + NADH + H+ (R09055, EC 1.1.1.396). Catalysed by bacteriochlorophyllide a dehydrogenase: THSYN_31090.
* Bacteriochlorophyllide a <=> Geranylgeranyl bacteriochlorophyllide a. Geranylgeranyl diphosphate + Bacteriochlorophyllide a <=> Geranylgeranyl bacteriochlorophyllide a + Diphosphate (R11514, EC 2.5.1.133). Catalysed by chlorophyll/bacteriochlorophyll a synthase: THSYN_31545.
* Chlorophyllide <=> 3-Hydroxyethylchlorophyllide a. Chlorophyllide + H2O <=> 3-Hydroxyethylchlorophyllide a (R09059, EC 4.2.1.165). Catalysed by 3-vinyl bacteriochlorophyllide hydratase: THSYN_31440.
* 3-Hydroxyethylchlorophyllide a <=> 3-Hydroxyethylbacteriochlorophyllide a. 3-Hydroxyethylchlorophyllide a + 2 Reduced ferredoxin + ATP + H2O + 2 H+ <=> 3-Hydroxyethylbacteriochlorophyllide a + 2 Oxidized ferredoxin + ADP + Orthophosphate (R09060, EC 1.3.7.15). Catalysed by 3,8-divinyl chlorophyllide a/chlorophyllide a reductase subunit X: THSYN_31095; 3,8-divinyl chlorophyllide a/chlorophyllide a reductase subunit Y: THSYN_31100; 3,8-divinyl chlorophyllide a/chlorophyllide a reductase subunit Z: THSYN_31105.
* Diplopterol <=> Squalene. Squalene + H2O <=> Diplopterol (R07323, EC 4.2.1.129). Catalysed by squalene-hopene/tetraprenyl-beta-curcumene cyclase: THSYN_14920.
* dTDP-6-deoxy-beta-L-talose <=> dTDP-L-rhamnose (R10279, EC 5.1.3.25). Catalysed by dTDP-L-rhamnose 4-epimerase: THSYN_08180.
* Bacteriochlorophyll a <=> Geranylgeranyl bacteriochlorophyllide a. Bacteriochlorophyll a + 3 NADP+ <=> Geranylgeranyl bacteriochlorophyllide a + 3 NADPH + 3 H+ (R11226, EC 1.3.1.111). Catalysed by geranylgeranyl diphosphate/geranylgeranyl-bacteriochlorophyllide a reductase: THSYN_31555.
* UDP-glucose <=> D-Glucose 1-phosphate. UTP + D-Glucose 1-phosphate <=> Diphosphate + UDP-glucose (R00289, EC 2.7.7.9). Catalysed by UTP--glucose-1-phosphate uridylyltransferase: THSYN_21920.
* UDP-glucose <=> Amylose. UDP-glucose + Amylose <=> UDP + Amylose (R00292, EC 2.4.1.11). Catalysed by glycogen synthase: THSYN_06755.
* D-Fructose <=> D-Fructose 6-phosphate. ATP + D-Fructose <=> ADP + D-Fructose 6-phosphate (R00760, EC 2.7.1.4). Catalysed by fructokinase: THSYN_13835.
* Sucrose <=> D-Fructose. Sucrose + H2O <=> D-Fructose + D-Glucose (R00801, EC 3.2.1.20). Catalysed by alpha-glucosidase: THSYN_08350.
* alpha,alpha'-Trehalose 6-phosphate <=> alpha,alpha-Trehalose. alpha,alpha'-Trehalose 6-phosphate + H2O <=> alpha,alpha-Trehalose + Orthophosphate (R02778, EC 3.1.3.12). Catalysed by trehalose 6-phosphate phosphatase: THSYN_15705.
* Prephytoene diphosphate <=> all-trans-Phytoene + Diphosphate (R07270, EC 2.5.1.32). Catalysed by 15-cis-phytoene synthase: THSYN_31165.
* Enzyme N6-(dihydrolipoyl)lysine + NAD+ <=> Enzyme N6-(lipoyl)lysine + NADH + H+ (R07618, EC 1.8.1.4). Catalysed by dihydrolipoyl dehydrogenase: THSYN_19235.
* Sinigrin-6-phosphate + H2O <=> Allyl isothiocyanate + Sulfate + D-Glucose 6-phosphate (R13792, EC 3.2.1.86). Catalysed by 6-phospho-beta-glucosidase: THSYN_29560.

Other genes on the map:
* THSYN_04510: pyruvate, phosphate dikinase [K01006; EC 2.7.9.1]
* THSYN_16100: phosphate acyltransferase [K03621; EC 2.3.1.274]
* THSYN_10195: 2-(all-trans-polyprenyl)phenol 6-hydroxylase (prephenate) accessory factor UbiT [K24843]

Name of this pathway: Biosynthesis of secondary metabolites - Candidatus Thiodictyon syntrophicum
KEGG pathway tsy01110

Modules complete in this genome:
* Valine/isoleucine biosynthesis, pyruvate => valine / 2-oxobutanoate => isoleucine (M00019)
* Cysteine biosynthesis, serine => cysteine (M00021)
* Shikimate pathway, phosphoenolpyruvate + erythrose-4P => chorismate (M00022)
* Tryptophan biosynthesis, chorismate => tryptophan (M00023)
* Riboflavin biosynthesis, plants and bacteria, GTP => riboflavin/FMN/FAD (M00125)
* C10-C20 isoprenoid biosynthesis, bacteria (M00364)
* Glyoxylate cycle (M00012)
* Ubiquinone biosynthesis, prokaryotes, chorismate (+ polyprenyl-PP) => ubiquinol (M00117)
* Heme biosynthesis, plants and bacteria, glutamate => heme (M00121)
* C5 isoprenoid biosynthesis, non-mevalonate pathway (M00096)
* Lycopene biosynthesis, geranylgeranyl-PP => lycopene (M00097)
* Leucine biosynthesis, 2-oxoisovalerate => 2-oxoisocaproate (M00432)
* Siroheme biosynthesis, glutamyl-tRNA => siroheme (M00846)
* dTDP-L-Rha biosynthesis, Glc-1P => dTDP-L-Rha (M00793)
* Ubiquinone biosynthesis, O2-independent, prokaryotes, chorismate (+ polyprenyl-PP) => ubiquinol (M00989)
* Spirilloxanthin biosynthesis, bacteria, lycopene => spirilloxanthin (M01039)
* Okenone biosynthesis, bacteria, lycopene => okenone (M01043)

Related pathways:
* Glycolysis / Gluconeogenesis; Citrate cycle (TCA cycle); Pentose phosphate pathway; Ascorbate and aldarate metabolism; Ubiquinone and other terpenoid-quinone biosynthesis; Arginine biosynthesis; Purine metabolism; Alanine, aspartate and glutamate metabolism; Glycine, serine and threonine metabolism; Monobactam biosynthesis; Cysteine and methionine metabolism; Valine, leucine and isoleucine degradation; Valine, leucine and isoleucine biosynthesis; Lysine biosynthesis; Penicillin and cephalosporin biosynthesis; Carbapenem biosynthesis; Histidine metabolism; Tryptophan metabolism; Phenylalanine, tyrosine and tryptophan biosynthesis; Novobiocin biosynthesis; Cyanoamino acid metabolism; Starch and sucrose metabolism; Streptomycin biosynthesis; Polyketide sugar unit biosynthesis; Acarbose and validamycin biosynthesis; Glycerophospholipid metabolism; alpha-Linolenic acid metabolism; Glyoxylate and dicarboxylate metabolism; Butanoate metabolism; Riboflavin metabolism; Pantothenate and CoA biosynthesis; Porphyrin metabolism; Terpenoid backbone biosynthesis; Carotenoid biosynthesis; Sesquiterpenoid and triterpenoid biosynthesis; Biosynthesis of various plant secondary metabolites
